ModelinRefCondition_dgdg181_c (bgoli/cbmpy-dev): Fatty acid biosynthesis
Organism: an organism or community that the file does not name
30 reactions.
The model file names no subsystems; reactions are grouped by the subsystem or pathway that their identifiers have in BiGG, VMH, KEGG or MetaCyc, so a group may be only a fragment of its pathway.

1. stearoyl-CoA desaturase (delta-9 desaturase)
   2 H+ + O2 + Octadecanoyl-ACP (n-C18_0ACP) + 2 Reduced ferredoxin → 2 H2O + cis-octadec-9-enoyl-[acyl-carrier protein] (n-C18_1) + 2 Oxidized ferredoxin  (cytosol)

2. glycerol-3-phosphate acyltransferase (C18_1)
   cis-octadec-9-enoyl-[acyl-carrier protein] (n-C18_1) + Glycerol 3-phosphate → acyl carrier protein + 1-octadec-9-enoyl-sn-glycerol 3-phosphate  (cytosol)

3. 1-octadec-enoyl-sn-glycerol 3-phosphate O-acyltransferase (n-C18_1)
   1-octadec-9-enoyl-sn-glycerol 3-phosphate + cis-octadec-9-enoyl-[acyl-carrier protein] (n-C18_1) → acyl carrier protein + 1,2-dioctadec-9-enoyl-sn-glycerol 3-phosphate  (cytosol)

4. CDP-diacylglycerol synthetase (n-C18_1)
   H+ + 1,2-dioctadec-9-enoyl-sn-glycerol 3-phosphate + CTP → Diphosphate + CDP-1,2-dioctadec-9-enoylglycerol  (cytosol)

5. Phosphatidylglycerol synthase (n-C18_1)
   CDP-1,2-dioctadec-9-enoylglycerol + Glycerol 3-phosphate → H+ + CMP + Phosphatidylglycerophosphate (dioctadec-9-enoyl, n-C18_1)  (cytosol)

6. phosphatidylglycerol phosphate phosphatase (n-C18_1)
   H2O + Phosphatidylglycerophosphate (dioctadec-9-enoyl, n-C18_1) → Phosphate + Phosphatidylglycerol (dioctadec-9-enoyl, n-C18_1)  (cytosol)

7. stearoyl-CoA desaturase (delta-12 desaturase)
   2 H+ + O2 + cis-octadec-9-enoyl-[acyl-carrier protein] (n-C18_1) + 2 Reduced ferredoxin → 2 H2O + linoleoyl-ACP (n-C18_2ACP) + 2 Oxidized ferredoxin  (cytosol)

8. stearoyl-CoA desaturase (delta-6 desaturase)
   2 H+ + O2 + linoleoyl-ACP (n-C18_2ACP) + 2 Reduced ferredoxin → 2 H2O + G-linolenoilACP + 2 Oxidized ferredoxin  (cytosol)

9. 1-octadec-enoyl-sn-glycerol 3-phosphate O-acyltransferase (n-C18_3)
   1-octadec-6-9-12trienoyl-sn-glycerol 3-phosphate + G-linolenoilACP → acyl carrier protein + 1,2-dioctadec-6-9-12-trienoyl-sn-glycerol 3-phosphate  (cytosol)

10. CDP-diacylglycerol synthetase (n-C18_3)
   H+ + 1,2-dioctadec-6-9-12-trienoyl-sn-glycerol 3-phosphate + CTP → Diphosphate + CDP-1,2-dioctadec-6-9-12-trienoylglycerol  (cytosol)

11. Phosphatidylglycerol synthase (n-C18_3)
   CDP-1,2-dioctadec-6-9-12-trienoylglycerol + Glycerol 3-phosphate → H+ + CMP + Phosphatidylglycerophosphate (dioctadec-6-9-12-trienoyl, n-C18_3)  (cytosol)

12. phosphatidylglycerol phosphate phosphatase (n-C18_3)
   H2O + Phosphatidylglycerophosphate (dioctadec-6-9-12-trienoyl, n-C18_3) → Phosphate + Phosphatidylglycerol (dioctadec-6-9-12-trienoyl, n-C18_3)  (cytosol)

13. glycerol-3-phosphate acyltransferase (C18_4)
   G-linolenoilACP + Glycerol 3-phosphate → acyl carrier protein + 1-octadec-6-9-12trienoyl-sn-glycerol 3-phosphate  (cytosol)

14. 1-octadec-enoyl-sn-glycerol 3-phosphate O-acyltransferase (n-C18_2)
   1-octadec-9-12-dienoyl-sn-glycerol 3-phosphate + linoleoyl-ACP (n-C18_2ACP) → acyl carrier protein + 1,2-dioctadec-9-12-dienoyl-sn-glycerol 3-phosphate  (cytosol)

15. CDP-diacylglycerol synthetase (n-C18_2)
   H+ + 1,2-dioctadec-9-12-dienoyl-sn-glycerol 3-phosphate + CTP → Diphosphate + CDP-1,2-dioctadec-9-12-dienoylglycerol  (cytosol)

16. Phosphatidylglycerol synthase (n-C18_2)
   CDP-1,2-dioctadec-9-12-dienoylglycerol + Glycerol 3-phosphate → H+ + CMP + Phosphatidylglycerophosphate (dioctadec-9-12-dienoyl, n-C18_2)  (cytosol)

17. phosphatidylglycerol phosphate phosphatase (n-C18_2)
   H2O + Phosphatidylglycerophosphate (dioctadec-9-12-dienoyl, n-C18_2) → Phosphate + Phosphatidylglycerol (dioctadec-9-12-dienoyl, n-C18_2)  (cytosol)

18. stearoyl-CoA desaturase (delta-15 desaturase)
   2 H+ + O2 + linoleoyl-ACP (n-C18_2ACP) + 2 Reduced ferredoxin → 2 H2O + 2 Oxidized ferredoxin + A-lineloyl-ACP (n-C18_3ACP)  (cytosol)

19. glycerol-3-phosphate acyltransferase (C18_3)
   A-lineloyl-ACP (n-C18_3ACP) + Glycerol 3-phosphate → acyl carrier protein + 1-octadec-9-12-15-trienoyl-sn-glycerol 3-phosphate  (cytosol)

20. 1-octadec-enoyl-sn-glycerol 3-phosphate O-acyltransferase (n-C18_3)
   A-lineloyl-ACP (n-C18_3ACP) + 1-octadec-9-12-15-trienoyl-sn-glycerol 3-phosphate → acyl carrier protein + 1,2-dioctadec-9-12-15-trienoyl-sn-glycerol 3-phosphate  (cytosol)

21. CDP-diacylglycerol synthetase (n-C18_3)
   H+ + 1,2-dioctadec-9-12-15-trienoyl-sn-glycerol 3-phosphate + CTP → Diphosphate + CDP-1,2-dioctadec-9-12-15-trienoylglycerol  (cytosol)

22. Phosphatidylglycerol synthase (n-C18_3)
   CDP-1,2-dioctadec-9-12-15-trienoylglycerol + Glycerol 3-phosphate → H+ + CMP + Phosphatidylglycerophosphate (dioctadec-9-12-15-trienoyl, n-C18_3)  (cytosol)

23. phosphatidylglycerol phosphate phosphatase (n-C18_3)
   H2O + Phosphatidylglycerophosphate (dioctadec-9-12-15-trienoyl, n-C18_3) → Phosphate + Phosphatidylglycerol (dioctadec-9-12-15-trienoyl, n-C18_3)  (cytosol)

24. stearoyl-CoA desaturase (delta-6 desaturase)
   2 H+ + O2 + 2 Reduced ferredoxin + A-lineloyl-ACP (n-C18_3ACP) → 2 H2O + OctadecatetraenoilACP + 2 Oxidized ferredoxin  (cytosol)

25. glycerol-3-phosphate acyltransferase (C18_3)
   OctadecatetraenoilACP + Glycerol 3-phosphate → acyl carrier protein + 1-octadec-6-9-12-15-tetraenoyl-sn-glycerol 3-phosphate  (cytosol)

26. 1-octadec-enoyl-sn-glycerol 3-phosphate O-acyltransferase (n-C18_4)
   1-octadec-6-9-12-15-tetraenoyl-sn-glycerol 3-phosphate + OctadecatetraenoilACP → acyl carrier protein + 1,2-dioctadec-6-9-12-15-tetraenoyl-sn-glycerol 3-phosphate  (cytosol)

27. CDP-diacylglycerol synthetase (n-C18_4)
   H+ + 1,2-dioctadec-6-9-12-15-tetraenoyl-sn-glycerol 3-phosphate + CTP → Diphosphate + CDP-1,2-dioctadec-6-9-12-15-tetraenoylglycerol  (cytosol)

28. Phosphatidylglycerol synthase (n-C18_4)
   CDP-1,2-dioctadec-6-9-12-15-tetraenoylglycerol + Glycerol 3-phosphate → H+ + CMP + Phosphatidylglycerophosphate (dioctadec-6-9-12-15-tetraenoyl, n-C18_4)  (cytosol)

29. phosphatidylglycerol phosphate phosphatase (n-C18_4)
   H2O + Phosphatidylglycerophosphate (dioctadec-6-9-12-15-tetraenoyl, n-C18_4) → Phosphate + Phosphatidylglycerol (dioctadec-6-9-12-15-tetraenoyl, n-C18_4)  (cytosol)

30. glycerol-3-phosphate acyltransferase (C18_2)
   linoleoyl-ACP (n-C18_2ACP) + Glycerol 3-phosphate → acyl carrier protein + 1-octadec-9-12-dienoyl-sn-glycerol 3-phosphate  (cytosol)